Biosynthesis of nucleotide sugars - Candidatus Cardinium hertigii
KEGG pathway cher01250
Organism: Candidatus Cardinium hertigii (Prokaryotes > Bacteria > Bacteroidota > Cardinium)
The steps and any description are KEGG's general ones. This genome's genes are matched to them by orthology.
Class: Pathway map

Reactions:
* UDP-N-acetyl-alpha-D-glucosamine => UDP-N-acetyl-3-(1-carboxyvinyl)-D-glucosamine. Phosphoenolpyruvate + UDP-N-acetyl-alpha-D-glucosamine <=> UDP-N-acetyl-3-(1-carboxyvinyl)-D-glucosamine + Orthophosphate (R00660, EC 2.5.1.7). Catalysed by UDP-N-acetylglucosamine 1-carboxyvinyltransferase: murA (DK880_00995).
* UDP-N-acetyl-3-(1-carboxyvinyl)-D-glucosamine => UDP-N-acetylmuramate. UDP-N-acetylmuramate + NAD+ <=> UDP-N-acetyl-3-(1-carboxyvinyl)-D-glucosamine + NADH + H+ (R03191, EC 1.3.1.98). Catalysed by UDP-N-acetylmuramate dehydrogenase: murB (DK880_00473).
* UDP-N-acetyl-3-(1-carboxyvinyl)-D-glucosamine => UDP-N-acetylmuramate. UDP-N-acetylmuramate + NADP+ <=> UDP-N-acetyl-3-(1-carboxyvinyl)-D-glucosamine + NADPH + H+ (R03192, EC 1.3.1.98). Catalysed by UDP-N-acetylmuramate dehydrogenase: murB.
* UDP-glucose => UDP-glucuronate. UDP-glucose + H2O + 2 NAD+ <=> UDP-glucuronate + 2 NADH + 2 H+ (R00286, EC 1.1.1.22). Catalysed by UDPglucose 6-dehydrogenase: rkpK (DK880_00712).
* UDP-glucose <=> UDP-alpha-D-galactose (R00291, EC 5.1.3.2). Catalysed by UDP-glucose 4-epimerase: wbgU (DK880_00915).
